# Cardiolipin Biosynthesis CL(a-13:0/i-13:0/15:0/18:2(9Z,11Z)) (SMP0433316)

Organism: Mus musculus
Category: Metabolite Pathway / Metabolic

## Description
Cardiolipin (CL) is an important component of the inner mitochondrial membrane where it constitutes about 20% of the total lipid composition. It is essential for the optimal function of numerous enzymes that are involved in mitochondrial energy metabolism (Wikipedia). Cardiolipin biosynthesis occurs mainly in the mitochondria, but there also exists an alternative synthesis route for CDP-diacylglycerol that takes place in the endoplasmic reticulum. This second route may supplement this pathway. All membrane-localized enzymes are coloured dark green in the image. First, dihydroxyacetone phosphate (or glycerone phosphate) from glycolysis is used by the cytosolic enzyme glycerol-3-phosphate dehydrogenase [NAD(+)] to synthesize sn-glycerol 3-phosphate. Second, the mitochondrial outer membrane enzyme glycerol-3-phosphate acyltransferase esterifies an acyl-group to the sn-1 position of sn-glycerol 3-phosphate to form 1-acyl-sn-glycerol 3-phosphate (lysophosphatidic acid or LPA). Third, the enzyme 1-acyl-sn-glycerol-3-phosphate acyltransferase converts LPA into phosphatidic acid (PA or 1,2-diacyl-sn-glycerol 3-phosphate) by esterifying an acyl-group to the sn-2 position of the glycerol backbone. PA is then transferred to the inner mitochondrial membrane to continue cardiolipin synthesis. Fourth, magnesium-dependent phosphatidate cytidylyltransferase catalyzes the conversion of PA into CDP-diacylglycerol. Fifth, CDP-diacylglycerol--glycerol-3-phosphate 3-phosphatidyltransferase synthesizes phosphatidylglycerophosphate (PGP). Sixth, phosphatidylglycerophosphatase and protein-tyrosine phosphatase dephosphorylates PGP to form phosphatidylglycerol (PG). Last, cardiolipin synthase catalyzes the synthesis of cardiolipin by transferring a phosphatidyl group from a second CDP-diacylglycerol to PG. It requires a divalent metal cation cofactor.

## References
PMID 3027100, PMID 3755721, PMID 3015943, PMID 1721057, PMID 16682971, PMID 16141072